Phenylalanine metabolism in Haemophilus somnus (strain 129Pt)
Subsystem of Path2Models BMID000000140223, a genome-scale metabolic model of Haemophilus somnus (strain 129Pt). It holds 5 reactions and 3 genes.
The model assigns no subsystems; reactions are grouped by the KEGG pathway of their KEGG reaction, so a group may be only a fragment of its pathway. Arrows are two-way because the pipeline did not curate directions.

1. L-Phenylalanine:2-oxoglutarate aminotransferase, EC 2.6.1.1, 2.6.1.24, 2.6.1.42, 2.6.1.5, 2.6.1.57, 2.6.1.58, 2.6.1.60, 2.6.1.7, 2.6.1.9
   2-oxoglutarate + L-phenylalanine <-> keto-phenylpyruvate + L-glutamate  (intracellular)
   Genes: HS_0612 or HS_0838 or MetaCyc_GJ7V_871_MONOMER
   KEGG R00694

2. L-phenylalanine:NAD+ oxidoreductase (deaminating), EC 1.4.1.20, 1.4.1.9
   H2O + NAD(+) + L-phenylalanine <-> H(+) + NADH(2-) + NH4(+) + keto-phenylpyruvate  (intracellular)
   Genes: HS_0612 or HS_0838
   KEGG R00688

3. acetaldehyde:NAD+ oxidoreductase (CoA-acetylating), EC 1.2.1.10
   H(+) + NADH(2-) + acetyl-CoA(4-) <-> CoA + acetaldehyde + NAD(+)  (intracellular)
   KEGG R00228

4. L-Phenylalanine:oxygen oxidoreductase (deaminating), EC 1.4.3.2
   H2O + dioxygen + L-phenylalanine <-> NH4(+) + keto-phenylpyruvate + hydrogen peroxide  (intracellular)
   Genes: HS_0612 or HS_0838
   KEGG R00689

5. L-phenylalanine:pyruvate aminotransferase, EC 2.6.1.58
   pyruvate + L-phenylalanine <-> keto-phenylpyruvate + L-alanine zwitterion  (intracellular)
   Genes: HS_0612 or HS_0838
   KEGG R00692

Genes: HS_0612, HS_0838, MetaCyc_GJ7V_871_MONOMER